Cofactor and Prosthetic Group Biosynthesis in Jonquetella anthropi DSM 22815
Subsystem of EMBL GEMs Jonquetella anthropi DSM 22815, a genome-scale metabolic model of Jonquetella anthropi DSM 22815. It holds 85 reactions and 48 genes.
The model file names no subsystems; reactions are grouped by the subsystem or pathway that their identifiers have in BiGG, VMH, KEGG or MetaCyc, so a group may be only a fragment of its pathway.

- 4-amino-4-deoxychorismate → 4-Aminobenzoate + H+ + Pyruvate in the cytosol. 4-aminobenzoate synthase (EC 4.1.3.38), encoded by WP_008520997.1.
- Glyceraldehyde 3-phosphate + H+ + Pyruvate → CO2 + 1-deoxy-D-xylulose 5-phosphate in the cytosol. 1-deoxy-D-xylulose 5-phosphate synthase (EC 2.2.1.7), encoded by WP_008522805.1.
- 1-deoxy-D-xylulose 5-phosphate + H+ + Nicotinamide adenine dinucleotide phosphate - reduced → 2-C-methyl-D-erythritol 4-phosphate + Nicotinamide adenine dinucleotide phosphate in the cytosol. 1-deoxy-D-xylulose reductoisomerase (EC 1.1.1.267), encoded by WP_008520977.1.
- 2-C-methyl-D-erythritol 4-phosphate + CTP + H+ → 4-(cytidine 5'-diphospho)-2-C-methyl-D-erythritol + Diphosphate in the cytosol. 2-C-methyl-D-erythritol 4-phosphate cytidylyltransferase (EC 2.7.7.60), encoded by WP_008520279.1.
- 4-(cytidine 5'-diphospho)-2-C-methyl-D-erythritol + ATP → 2-phospho-4-(cytidine 5'-diphospho)-2-C-methyl-D-erythritol + ADP + H+ in the cytosol. 4-(cytidine 5'-diphospho)-2-C-methyl-D-erythritol kinase (EC 2.7.1.148), encoded by WP_008520448.1.
- 2-phospho-4-(cytidine 5'-diphospho)-2-C-methyl-D-erythritol → 2-C-methyl-D-erythritol 2,4-cyclodiphosphate + CMP in the cytosol. 2-C-methyl-D-erythritol 2,4-cyclodiphosphate synthase (EC 4.6.1.12), encoded by WP_008520279.1.
- 2-C-methyl-D-erythritol 2,4-cyclodiphosphate + Nicotinamide adenine dinucleotide - reduced → 1-hydroxy-2-methyl-2-(E)-butenyl 4-diphosphate + H2O + Nicotinamide adenine dinucleotide in the cytosol. 2C-methyl-D-erythritol 2,4 cyclodiphosphate dehydratase, encoded by WP_008522789.1.
- H+ + 1-hydroxy-2-methyl-2-(E)-butenyl 4-diphosphate + Nicotinamide adenine dinucleotide - reduced → Dimethylallyl diphosphate + H2O + Nicotinamide adenine dinucleotide in the cytosol. 1-hydroxy-2-methyl-2-(E)-butenyl 4-diphosphate reductase (dmpp) (EC 1.17.1.2), encoded by WP_008519474.1 or WP_008519477.1.
- Dimethylallyl diphosphate + Isopentenyl diphosphate → Geranyl diphosphate + Diphosphate in the cytosol. Dimethylallyltranstransferase (EC 2.5.1.1), encoded by WP_008521008.1.
- Geranyl diphosphate + Isopentenyl diphosphate → Farnesyl diphosphate + Diphosphate in the cytosol. Geranyltranstransferase (EC 2.5.1.10), encoded by WP_008521008.1.
- Farnesyl diphosphate + 5 Isopentenyl diphosphate → All-trans-Octaprenyl diphosphate + 5 Diphosphate in the cytosol. Octaprenyl pyrophosphate synthase (EC 2.5.1.90), no gene assigned.
- 1,4-Dihydroxy-2-naphthoate + All-trans-Octaprenyl diphosphate → 2-Demethylmenaquinone 8 + CO2 + H+ + Diphosphate in the cytosol. 1,4-dihydroxy-2-naphthoate octaprenyltransferase, no gene assigned.
- 2-Demethylmenaquinone 8 + S-Adenosyl-L-methionine → S-Adenosyl-L-homocysteine + H+ + Menaquinone 8 in the cytosol. S-adenosylmethione:2-demethylmenaquinone methyltransferase, encoded by WP_008522104.1 or WP_008522194.1.
- Farnesyl diphosphate + 8 Isopentenyl diphosphate → 8 Diphosphate + Undecaprenyl diphosphate in the cytosol. Undecaprenyl diphosphate synthase (EC 2.5.1, 2.5.1.31, 2.5.1.), encoded by WP_008520974.1.
- H+ + 1-hydroxy-2-methyl-2-(E)-butenyl 4-diphosphate + Nicotinamide adenine dinucleotide - reduced → H2O + Isopentenyl diphosphate + Nicotinamide adenine dinucleotide in the cytosol. 1-hydroxy-2-methyl-2-(E)-butenyl 4-diphosphate reductase (ipdp) (EC 1.17.1.2), encoded by WP_008519474.1 or WP_008519477.1.
- 1-deoxy-D-xylulose 5-phosphate + Nicotinamide adenine dinucleotide + O-Phospho-4-hydroxy-L-threonine → CO2 + H+ + 2 H2O + Nicotinamide adenine dinucleotide - reduced + Pyridoxine 5'-phosphate + Phosphate in the cytosol. Pyridoxine 5'-phosphate synthase, no gene assigned.
- O2 + Pyridoxine 5'-phosphate → Hydrogen peroxide + Pyridoxal 5'-phosphate in the cytosol. Pyridoxine 5'-phosphate oxidase (EC 1.4.3.5), encoded by WP_008522705.1.
- D-Alanine + Pyridoxal 5'-phosphate → Pyridoxamine 5'-phosphate + Pyruvate in the cytosol. D-alanine transaminase, encoded by WP_008519468.1.
- H2O + O2 + Pyridoxamine 5'-phosphate → Hydrogen peroxide + Ammonium + Pyridoxal 5'-phosphate in the cytosol. Pyridoxamine 5'-phosphate oxidase (EC 1.4.3.5), encoded by WP_008522705.1.
- L-Alanine + Pyridoxal 5'-phosphate → Pyridoxamine 5'-phosphate + Pyruvate in the cytosol. Alanine transaminase, encoded by WP_008519468.1.
- Dethiobiotin + 2 Sulfur ⇌ Biotin + Hydrogen sulfide in the cytosol. Biotin synthase (EC 2.8.1.6), no gene assigned.
- D-Ribulose 5-phosphate → 3,4-dihydroxy-2-butanone 4-phosphate + Formate + H+ in the cytosol. 3,4-Dihydroxy-2-butanone-4-phosphate synthase (EC 4.1.99.12), encoded by WP_021775737.1.
- 4-(1-D-Ribitylamino)-5-aminouracil + 3,4-dihydroxy-2-butanone 4-phosphate → 6,7-Dimethyl-8-(1-D-ribityl)lumazine + 2 H2O + Phosphate in the cytosol. Riboflavin synthase (EC 2.5.1.78), encoded by WP_008522131.1 or (WP_008522128.1 and WP_008522131.1).
- 2 6,7-Dimethyl-8-(1-D-ribityl)lumazine → 4-(1-D-Ribitylamino)-5-aminouracil + Riboflavin in the cytosol. Riboflavin synthase (EC 2.5.1.9), encoded by WP_008522128.1 or WP_008522131.1 or (WP_008522128.1 and WP_008522131.1).
- ATP + Riboflavin → ADP + FMN + H+ in the cytosol. Riboflavin kinase (EC 2.7.1.26), encoded by WP_008520589.1.
- ATP + FMN + H+ → Flavin adenine dinucleotide oxidized + Diphosphate in the cytosol. FMN adenylyltransferase (EC 2.7.7.2), encoded by WP_008520589.1.
- ATP + Dihydropteroate + L-Glutamate → ADP + 7,8-Dihydrofolate + H+ + Phosphate in the cytosol. Dihydrofolate synthase (EC 6.3.2.17), encoded by WP_008520956.1.
- 7,8-Dihydrofolate + H+ + Nicotinamide adenine dinucleotide phosphate - reduced ⇌ Nicotinamide adenine dinucleotide phosphate + 5,6,7,8-Tetrahydrofolate in the cytosol. Dihydrofolate reductase (EC 1.5.1.3), no gene assigned.
- D-Erythrose 4-phosphate + H2O + Nicotinamide adenine dinucleotide ⇌ 4-Phospho-D-erythronate + 2 H+ + Nicotinamide adenine dinucleotide - reduced in the cytosol. Erythrose 4-phosphate dehydrogenase (EC 1.2.1.72), encoded by WP_008521564.1.
- 4-Phospho-D-erythronate + Nicotinamide adenine dinucleotide ⇌ H+ + Nicotinamide adenine dinucleotide - reduced + 2-Oxo-3-hydroxy-4-phosphobutanoate in the cytosol. Erythronate 4-phosphate (4per) dehydrogenase (EC 1.1.1.290), no gene assigned.
- L-Glutamate + 2-Oxo-3-hydroxy-4-phosphobutanoate ⇌ 2-Oxoglutarate + O-Phospho-4-hydroxy-L-threonine in the cytosol. O-Phospho-4-hydroxy-L-threonine:2-oxoglutarate aminotransferase (EC 2.6.1.52), encoded by WP_008521374.1.
- ATP + GDP → AMP + H+ + Guanosine 3',5'-bis(diphosphate) in the cytosol. GDP diphosphokinase (EC 2.7.6.5), encoded by WP_008523296.1.
- H2O + Guanosine 3',5'-bis(diphosphate) → GDP + Diphosphate in the cytosol. Guanosine-3',5'-bis(diphosphate) 3'-diphosphatase (EC 3.1.7.2), encoded by WP_008522492.1.
- Oxidized glutathione + H+ + Nicotinamide adenine dinucleotide phosphate - reduced ⇌ 2 Reduced glutathione + Nicotinamide adenine dinucleotide phosphate in the cytosol. Glutathione oxidoreductase (EC 1.8.1.7), no gene assigned.
- GTP + H2O → 2-Amino-4-hydroxy-6-(erythro-1,2,3-trihydroxypropyl)dihydropteridine triphosphate + Formate + H+ in the cytosol. GTP cyclohydrolase I (EC 3.5.4.16), no gene assigned.
- 2-Amino-4-hydroxy-6-(erythro-1,2,3-trihydroxypropyl)dihydropteridine triphosphate + H2O → Dihydroneopterin monophosphate + H+ + Diphosphate in the cytosol. Dihydroneopterin triphosphate pyrophosphatase (EC 3.6.1.67), encoded by WP_008519562.1 or WP_008523451.1.
- Dihydroneopterin monophosphate + H2O → Dihydroneopterin + Phosphate in the cytosol. Dihydroneopterin monophosphate dephosphorylase (EC 3.6.1.-), encoded by WP_008520368.1 or WP_008523451.1.
- GTP + 3 H2O → 2,5-Diamino-6-(ribosylamino)-4-(3H)-pyrimidinone 5'-phosphate + Formate + 2 H+ + Diphosphate in the cytosol. GTP cyclohydrolase II (25drapp) (EC 3.5.4.25), encoded by WP_021775737.1.
- 2,5-Diamino-6-(ribosylamino)-4-(3H)-pyrimidinone 5'-phosphate + H+ + H2O → 5-Amino-6-(5'-phosphoribosylamino)uracil + Ammonium in the cytosol. Diaminohydroxyphosphoribosylaminopryrimidine deaminase (25drapp) (EC 3.5.4.26), encoded by WP_008522439.1.
- 5-Amino-6-(5'-phosphoribosylamino)uracil + H+ + Nicotinamide adenine dinucleotide phosphate - reduced → 5-Amino-6-(5'-phosphoribitylamino)uracil + Nicotinamide adenine dinucleotide phosphate in the cytosol. 5-amino-6-(5-phosphoribosylamino)uracil reductase (EC 1.1.1.193), encoded by WP_008522439.1.
- 5-Amino-6-(5'-phosphoribitylamino)uracil + H2O → 4-(1-D-Ribitylamino)-5-aminouracil + Phosphate in the cytosol. Pyrimidine phosphatase (EC 3.1.3.-), no gene assigned.
- ATP + GTP → AMP + Guanosine 3'-diphosphate 5'-triphosphate + H+ in the cytosol. GTP diphosphokinase (EC 2.7.6.5), encoded by WP_008523296.1.
- Guanosine 3'-diphosphate 5'-triphosphate + H2O → GTP + Diphosphate in the cytosol. Guanosine 3'-diphosphate 5'-triphosphate 3'-diphosphatase (EC 3.1.7.2), encoded by WP_008522492.1.
- 4-Methyl-5-(2-hydroxyethyl)-thiazole + ATP → 4-Methyl-5-(2-phosphoethyl)-thiazole + ADP + H+ in the cytosol. Hydroxyethylthiazole kinase (EC 2.7.1.50), no gene assigned.
- 2-Methyl-4-amino-5-hydroxymethylpyrimidine diphosphate + 4-Methyl-5-(2-phosphoethyl)-thiazole + H+ → Diphosphate + Thiamin monophosphate in the cytosol. Thiamine-phosphate diphosphorylase (EC 2.5.1.3), encoded by WP_008520272.1.
- ATP + Thiamin monophosphate → ADP + Thiamine diphosphate in the cytosol. Thiamine-phosphate kinase (EC 2.7.4.16), no gene assigned.
- H2O + Thiamine diphosphate → H+ + Phosphate + Thiamin monophosphate in the cytosol. Thiamin pyrophosphatase (EC 3.6.1.15), encoded by WP_008519562.1.
- 2 H2O + Thiamine diphosphate → H+ + 2 Phosphate + Thiamin in the cytosol. Acidphosphatase (EC 3.1.3.2), no gene assigned.
- 4-Amino-5-hydroxymethyl-2-methylpyrimidine + ATP → 4-Amino-2-methyl-5-phosphomethylpyrimidine + ADP + H+ in the cytosol. Hydroxymethylpyrimidine kinase (ATP) (EC 2.7.1.49), encoded by WP_008520272.1.
- 4-Amino-2-methyl-5-phosphomethylpyrimidine + ATP → 2-Methyl-4-amino-5-hydroxymethylpyrimidine diphosphate + ADP in the cytosol. Phosphomethylpyrimidine kinase (EC 2.7.4.7), encoded by WP_008520272.1.
- 2-Methyl-4-amino-5-hydroxymethylpyrimidine diphosphate + H2O → 4-Amino-2-methyl-5-phosphomethylpyrimidine + H+ + Phosphate in the cytosol. 2-Methyl-4-amino-5-hydroxymethylpyrimidine diphosphatase, encoded by WP_008519562.1 or WP_050803070.1.
- 3-Methyl-2-oxobutanoate + H2O + 5,10-Methylenetetrahydrofolate → 2-Dehydropantoate + 5,6,7,8-Tetrahydrofolate in the cytosol. 3-methyl-2-oxobutanoate hydroxymethyltransferase (EC 2.1.2.11), encoded by WP_008522859.1.
- 2-Dehydropantoate + H+ + Nicotinamide adenine dinucleotide phosphate - reduced → Nicotinamide adenine dinucleotide phosphate + (R)-Pantoate in the cytosol. 2-dehydropantoate 2-reductase (EC 1.1.1.169), no gene assigned.
- Beta-Alanine + ATP + (R)-Pantoate → AMP + H+ + (R)-Pantothenate + Diphosphate in the cytosol. Pantothenate synthase (EC 6.3.2.1), encoded by WP_008523020.1.
- ATP + (R)-Pantothenate → D-4'-Phosphopantothenate + ADP + H+ in the cytosol. Pantothenate kinase (EC 2.7.1.33), encoded by WP_008521166.1.
- D-4'-Phosphopantothenate + CTP + L-Cysteine → N-((R)-4-Phosphopantothenoyl)-L-cysteine + CMP + H+ + Diphosphate in the cytosol. Phosphopantothenate-cysteine ligase (EC 6.3.2.5), encoded by WP_008521429.1.
- N-((R)-4-Phosphopantothenoyl)-L-cysteine + H+ → CO2 + Pantetheine 4'-phosphate in the cytosol. Phosphopantothenoylcysteine decarboxylase (EC 4.1.1.36), encoded by WP_008521429.1.
- ATP + H+ + Pantetheine 4'-phosphate → Dephospho-CoA + Diphosphate in the cytosol. Pantetheine-phosphate adenylyltransferase (EC 2.7.7.3), encoded by WP_008520723.1.
- ATP + Dephospho-CoA → ADP + Coenzyme A + H+ in the cytosol. Dephospho-CoA kinase (EC 2.7.1.24), encoded by WP_008523313.1.
- H2O + Nicotinamide adenine dinucleotide → AMP + 2 H+ + NMN in the cytosol. NAD diphosphatase (EC 3.6.1.9), encoded by WP_008522868.1.
- ATP + Nicotinamide adenine dinucleotide → ADP + H+ + Nicotinamide adenine dinucleotide phosphate in the cytosol. NAD kinase (EC 2.7.1.23), encoded by WP_008521013.1.
- ATP + Deamino-NAD+ + Ammonium → AMP + H+ + Nicotinamide adenine dinucleotide + Diphosphate in the cytosol. NAD synthase (nh3) (EC 6.3.1.5), encoded by WP_008522790.1.
- H2O + Nicotinamide → Nicotinate + Ammonium in the cytosol. Nicotinamidase (EC 3.5.1.19), encoded by WP_008520110.1.
- ATP + H2O + Nicotinate + 5-Phospho-alpha-D-ribose 1-diphosphate → ADP + Nicotinate D-ribonucleotide + Phosphate + Diphosphate in the cytosol. Nicotinic acid mononucleotide pyrophosphorylase (EC 6.3.4.21), encoded by WP_008523317.1.
- O-Succinylbenzoyl-CoA → Coenzyme A + 1,4-Dihydroxy-2-naphthoate in the cytosol. Naphthoate synthase (EC 4.1.3.36), no gene assigned.
- ATP + H+ + Octanoate (n-C8:0) → AMP + Octanoate (protein bound) + Diphosphate in the cytosol. Octanoate non-lipoylated apo domain ligase, no gene assigned.
- [4Fe-4S] iron-sulfur cluster + 2 S-Adenosyl-L-methionine + H+ + Nicotinamide adenine dinucleotide + Octanoate (protein bound) → [2Fe-2S] iron-sulfur cluster + 2 5'-Deoxyadenosine + 2 Fe2+ + Lipoate (protein bound) + 2 L-Methionine + Nicotinamide adenine dinucleotide - reduced in the cytosol. Lipoate synthase, no gene assigned.
- [2Fe-2S] iron-sulfur cluster + S-Adenosyl-L-methionine + Dethiobiotin → [2Fe-1S] desulfurated iron-sulfur cluster + Biotin + 5'-Deoxyadenosine + H+ + L-Methionine in the cytosol. Biotin synthase, no gene assigned.
- [2Fe-1S] desulfurated iron-sulfur cluster + IscS with bound sulfur + IscU scaffold protein → 4 H+ + IscS sulfur acceptor protein + IscU with bound [2Fe-2S] cluster in the cytosol. ISC [2Fe-2S] regeneration, encoded by WP_035787157.1 and WP_081465271.1.
- L-Cysteine + IscS sulfur acceptor protein → L-Alanine + IscS with bound sulfur in the cytosol. ISC Cysteine desulfuration, encoded by WP_035787157.1.
- Flavin adenine dinucleotide reduced + 2 Fe2+ + 2 IscS with bound sulfur + IscU with bound [2Fe-2S] cluster → Flavin adenine dinucleotide oxidized + 6 H+ + 2 IscS sulfur acceptor protein + IscU with two bound [2Fe-2S] clusters in the cytosol. ISC [2Fe-2S] Synthesis II, encoded by WP_035787157.1 and WP_081465271.1.
- Flavin adenine dinucleotide reduced + 2 H+ + IscU with two bound [2Fe-2S] clusters → Flavin adenine dinucleotide oxidized + IscU with bound [4Fe-4S] cluster in the cytosol. ISC [4Fe-4S] Reduction, encoded by WP_081465271.1 or (WP_035787157.1 and WP_081465271.1).
- 4 H+ + IscU with bound [4Fe-4S] cluster → [4Fe-4S] iron-sulfur cluster + IscU scaffold protein in the cytosol. ISC [4Fe-4S] Transfer, encoded by WP_035787157.1 and WP_081465271.1.
- 4 H+ + IscU with bound [2Fe-2S] cluster → [2Fe-2S] iron-sulfur cluster + IscU scaffold protein in the cytosol. ISC [2Fe-2S] Transfer, encoded by WP_035787157.1 and WP_081465271.1.
- 5'-Deoxyadenosine + H2O → 5'-deoxyribose + Adenine in the cytosol. 5'-deoxyadenosine nuclosidase, no gene assigned.
- Fe2+ + Protoporphyrin → 2 H+ + Protoheme in the cytosol. Ferrochelatase (EC 4.99.1.1), no gene assigned.
- Coproporphyrinogen III + 2 H+ + O2 → 2 CO2 + 2 H2O + Protoporphyrinogen IX in the cytosol. Coproporphyrinogen oxidase (O2 required) (EC 1.3.3.3), encoded by WP_008522620.1.
- 1.5 O2 + Protoporphyrinogen IX → 3 H2O + Protoporphyrin in the cytosol. Protoporphyrinogen oxidase (aerobic) (EC 1.3.3.4), encoded by WP_008521735.1.
- L-Glutamate 1-semialdehyde ⇌ 5-Amino-4-oxopentanoate in the cytosol. Glutamate-1-semialdehyde aminotransferase (EC 5.4.3.8), no gene assigned.
- 2 5-Amino-4-oxopentanoate → H+ + 2 H2O + Porphobilinogen in the cytosol. Porphobilinogen synthase (EC 4.2.1.24), encoded by WP_008522315.1.
- H2O + 4 Porphobilinogen → Hydroxymethylbilane + 4 Ammonium in the cytosol. Hydroxymethylbilane synthase (EC 4.3.1.8), encoded by WP_008522311.1.
- Hydroxymethylbilane → H2O + Uroporphyrinogen III in the cytosol. Uroporphyrinogen-III synthase (EC 4.2.1.75), encoded by WP_008522313.1.
- 4 H+ + Uroporphyrinogen III → 4 CO2 + Coproporphyrinogen III in the cytosol. Uroporphyrinogen decarboxylase (uroporphyrinogen III) (EC 4.1.1.37), no gene assigned.
- L-Glutamyl-tRNA(Glu) + H+ + Nicotinamide adenine dinucleotide phosphate - reduced → L-Glutamate 1-semialdehyde + Nicotinamide adenine dinucleotide phosphate + TRNA (Glu) in the cytosol. Glutamyl-tRNA reductase (EC 1.2.1.70), no gene assigned.
- ATP + L-Glutamate + TRNA (Glu) → AMP + L-Glutamyl-tRNA(Glu) + Diphosphate in the cytosol. Glutamyl-tRNA synthetase (EC 6.1.1.24), encoded by WP_008522729.1.